One subsystem of Alcanivorax-pacificus (paromita98/RECONSTRUCTION-OF-GENOME-SCALE-METABOLIC-MODEL), a genome-scale metabolic model of Isoalcanivorax pacificus: 8 reactions and 5 genes.

reaction | equation | compartment | EC | gene rule | PMID
L-Aspartate:2-oxoglutarate aminotransferase | 2-Oxoglutarate + L-Aspartate <-> L-Glutamate + Oxaloacetate | cytosol | 2.6.1.1 | NZ_CP004387_1_2312450_2313616 or NZ_CP004387_1_766804_765707 | -
L-Phenylalanine:2-oxoglutarate aminotransferase | 2-Oxoglutarate + L-Phenylalanine <-> L-Glutamate + Phenylpyruvate | cytosol | 2.6.1.1, 2.6.1.57, 2.6.1.27 | NZ_CP004387_1_2312459_2313628 or NZ_CP004387_1_766804_765707 | -
L-Tyrosine:2-oxoglutarate aminotransferase | 2-Oxoglutarate + L-Tyrosine <-> L-Glutamate + p-hydroxyphenylpyruvate | cytosol | 2.6.1.1 | NZ_CP004387_1_2312450_2313616 or NZ_CP004387_1_766804_765707 or NZ_CP004387_1_892379_893545 | -
L-Cysteine:2-oxoglutarate aminotransferase | 2-Oxoglutarate + L-Cysteine <-> L-Glutamate + Mercaptopyruvate | cytosol | 2.6.1.1 | NZ_CP004387_1_2312450_2313616 or NZ_CP004387_1_766804_765707 | -
L-Cysteate:2-oxoglutarate aminotransferase | 2-Oxoglutarate + L-Cysteate <-> L-Glutamate + 3-Sulfopyruvate | cytosol | 2.6.1.1 | NZ_CP004387_1_2312450_2313616 or NZ_CP004387_1_766804_765707 | -
3-Sulfino-L-alanine:2-oxoglutarate aminotransferase | 2-Oxoglutarate + 3-Sulfinoalanine <-> L-Glutamate + 3-Sulfinopyruvate | cytosol | 2.6.1.1 | NZ_CP004387_1_2312450_2313616 or NZ_CP004387_1_766804_765707 | -
L-erythro-4-Hydroxyglutamate:2-oxoglutarate aminotransferase | 2-Oxoglutarate + (2S,4R)-2-amino-4-hydroxypentanedioate <-> L-Glutamate + (2R)-2-hydroxy-4-oxopentanedioate | cytosol | 2.6.1.1 | NZ_CP004387_1_2312450_2313616 or NZ_CP004387_1_766804_765707 | -
L-Aspartate ammonia-lyase | L-Aspartate -> NH3 + Fumarate | cytosol | 4.3.1.1 | NZ_CP004387_1_4141861_4140509 | -

Subsystem: L-glutamate degradation II